2016_01_18_meoh_models (marichards/methanococcus), a genome-scale metabolic model of an organism or community that the file does not name: subsystems with one or two reactions

1. 4-Carboxymuconolactone carboxy-lyase, EC 4.1.1.44
   H+ + 4-Carboxymuconolactone → 3-oxoadipate-enol-lactone + CO2  (cytosol)
   Genes: mmp0807 or mmp0486
Subsystem: Protocatechuate branch of beta-ketoadipate pathway

1. (S)-malate:NAD+ oxidoreductase, EC 1.1.1.37
   H+ + Oxaloacetate + NADH → L-Malate + NAD  (cytosol)
   Genes: mmp0645
Subsystem: Glyoxylate Bypass

1. L-Lysine 2,3-aminomutase, EC 5.4.3.2
   L-Lysine ⇌ L-beta-Lysine  (cytosol)
   Genes: mmp0861
Subsystem: Lysine Degradation

1. 3-Phospho-D-glycerate:NAD+ 2-oxidoreductase, EC 1.1.1.95
   NAD + 3-Phosphoglycerate ⇌ H+ + NADH + 3-Phosphonooxypyruvate  (cytosol)
   Genes: mmp1588 or mmp0870
Subsystem: Serine Biosynthesis

1. S-Adenosyl-L-methionine carboxy-lyase, EC 4.1.1.50
   H+ + S-Adenosyl-L-methionine → CO2 + S-Adenosylmethioninamine  (cytosol)
   Genes: mmp1583
2. S-Adenosylmethioninamine:putrescine 3-aminopropyltransferase, EC 2.5.1.16
   Putrescine + S-Adenosylmethioninamine → H+ + 5-Methylthioadenosine + Spermidine  (cytosol)
   Genes: mmp1584
Subsystem: Polyamine Metabolism

1. ATP:selenide, water phosphotransferase, EC 2.7.9.3
   H2O + ATP + Selenide ⇌ 2 H+ + Phosphate + AMP + Selenophosphate  (cytosol)
   Genes: mmp0904
Subsystem: Selenocysteine Metabolism

1. Cytosine aminohydrolase, EC 3.5.4.1
   H+ + H2O + Cytosine → NH3 + Uracil  (cytosol)
   Genes: mmp0869
Subsystem: Creatine and Creatinine Degradation

1. Protein biosynthesis
   → Protein biosynthesis  (cytosol)
   Genes: mmp1060 and mmp0326 and mmp0946 and mmp0575 and mmp0397 and mmp1592 and mmp1255 and mmp1011 and mmp1026 and mmp1474 and mmp0697 and mmp1510 and mmp0263 and mmp1614 and mmp0584 and mmp1496 and mmp0414 and mmp1616
Subsystem: Ribosome LSU (Bacteria)

1. O-Phospho-L-homoserine phospho-lyase (adding water), EC 4.2.3.1, 4.2.99.2
   H2O + O-Phospho-L-homoserine → H+ + L-Threonine + Phosphate  (cytosol)
   Genes: mmp0135
2. O-Phospho-4-hydroxy-L-threonine phospho-lyase (adding water), EC 4.2.3.1
   H2O + 4-(Phosphonooxy)-threonine → H+ + Phosphate + 4-Hydroxy-L-threonine  (cytosol)
   Genes: mmp0135
Subsystem: Threonine and Homoserine Biosynthesis

1. 2-Acetolactate carboxy-lyase, EC 4.1.1.5
   H+ + ALCTT → CO2 + ACTN  (cytosol)
   Genes: mmp0613
Subsystem: Acetoin, Butanediol Metabolism

1. L-Glutamine:D-fructose-6-phosphate aminotransferase (hexose, EC 2.6.1.16
   D-fructose-6-phosphate + L-Glutamine ⇌ L-Glutamate + D-Glucosamine phosphate  (cytosol)
   Genes: mmp1680
Subsystem: Formaldehyde Assimilation: Ribulose Monophosphate Pathway

1. DNA replication
   → DNA replication  (cytosol)
   Genes: (mmp0402 or mmp1397) and mmp1516 and mmp0594 and mmp0956 and mmp1286 and mmp0970
Subsystem: DNA-Replication

1. L-Alanine racemase, EC 5.1.1.1
   L-Alanine ⇌ D-Alanine  (cytosol)
   Genes: mmp1512
Subsystem: Alanine Biosynthesis

1. Sedoheptulose-7-phosphate:D-glyceraldehyde-3-phosphate, EC 2.2.1.2
   Sedoheptulose7-phosphate + Glyceraldehyde3-phosphate ⇌ D-fructose-6-phosphate + D-Erythrose4-phosphate  (cytosol)
   Genes: mmp1308
Subsystem: Folate Biosynthesis; Pentose Phosphate Pathway

1. UDP-N-acetyl-D-glucosamine 4-epimerase, EC 5.1.3.7
   UDP-N-acetylglucosamine ⇌ UDP-N-acetyl-D-galactosamine  (cytosol)
   Genes: mmp1090
2. UDPglucose 4-epimerase, EC 5.1.3.2
   UDP-glucose ⇌ UDP-galactose  (cytosol)
   Genes: mmp1090
Subsystem: N-Linked Glycosylation in Bacteria

1. 2-Acetolactate methylmutase, EC 5.4.99.3, 1.1.1.86
   ALCTT ⇌ 2-Oxo-3-hydroxyisovalerate  (cytosol)
   Genes: mmp0654
Subsystem: Valine, Leucine, and Isoleucine Biosynthesis

1. L-Aspartate:2-oxoglutarate aminotransferase, EC 2.6.1.57, 2.6.1.78
   Oxaloacetate + Pretyrosine ⇌ L-Aspartate + Prephenate  (cytosol)
   Genes: mmp1072 or mmp1527
2. Prephenate hydro-lyase (decarboxylating), EC 4.2.1.51, 4.2.1.91
   H+ + Prephenate → CO2 + H2O + Phenylpyruvate  (cytosol)
   Genes: mmp1528
Subsystem: Phenylalanine and Tyrosine Branches from Chorismate

1. rxn05144
   L-Glutamine + Glyceraldehyde3-phosphate + D-Ribulose5-phosphate → 2 H+ + 3 H2O + Phosphate + L-Glutamate + Pyridoxal phosphate  (cytosol)
   Genes: mmp0103 or mmp1656
Subsystem: Pyridoxin(Vitamin B6) Biosynthesis

1. Acetoacetate:CoA ligase (AMP-forming), EC 6.2.1.16
   H+ + CoA + ATP + Acetoacetate → PPi + AMP + Acetoacetyl-CoA  (cytosol)
   Genes: mmp0566
2. Acetyl-CoA:acetyl-CoA C-acetyltransferase, EC 2.3.1.16, 2.3.1.9
   2 Acetyl-CoA → CoA + Acetoacetyl-CoA  (cytosol)
   Genes: mmp1212
Subsystem: Branched Chain Amino Acid Degradation Regulons

1. Uracil hydro-lyase (adding D-ribose 5-phosphate), EC 4.2.1.70
   ribose-5-phosphate + Uracil → H2O + Pseudouridine 5'-phosphate  (cytosol)
   Genes: mmp0268
Subsystem: tRNA Modification (Bacteria); rRNA Modification (Bacteria)

1. hydrogen peroxide reductase (thioredoxin), EC 1.11.1.-
   trdrd + H2O2 → trdox + 2 H2O  (cytosol)
   Genes: mmp1635 or mmp0958
Subsystem: Glycine Reductase, Sarcosine Reductase, and Betaine Reductase

1. (S)-2-Aceto-2-hydroxybutanoate pyruvate-lyase (carboxylating), EC 2.2.1.6
   2-Hydroxyethyl-ThPP + 2-Oxobutyrate ⇌ 2-Aceto-2-hydroxybutanoate + TPP  (cytosol)
   Genes: mmp0651 and mmp0650
Subsystem: Branched Chain Amino Acid Biosynthesis; Acetoin, Butanediol Metabolism

1. RNA transcription
   → RNA transcription  (cytosol)
   Genes: mmp1526 and mmp0323
Subsystem: tRNA Modification (Bacteria)

1. reduced ferredoxin:dinitrogen oxidoreductase (ATP-hydrolysing), EC 1.18.6.1
   16 H2O + 16 ATP + 4 Reducedferredoxin + N2 → 6 H+ + 16 Phosphate + 16 ADP + 2 NH3 + 4 Oxidizedferredoxin + H2  (cytosol)
   Genes: mmp0853 and mmp0856 and mmp0857 and mmp0858 and mmp0859 and mmp0860
Subsystem: Nitrogen Fixation

1. pyruvate:thiamin diphosphate acetaldehydetransferase, EC 1.2.4.1, 2.2.1.6, 4.1.1.1
   H+ + Pyruvate + TPP → CO2 + 2-Hydroxyethyl-ThPP  (cytosol)
   Genes: mmp0651 and mmp0650
Subsystem: Methionine Degradation

1. Acetate:CoA ligase (AMP-forming), EC 6.2.1.1
   H+ + CoA + Acetate + ATP → Acetyl-CoA + PPi + AMP  (cytosol)
   Genes: mmp0148
2. Acetate:CoA ligase (ADP-forming), EC 6.2.1.13
   CoA + Acetate + ATP → Acetyl-CoA + Phosphate + ADP  (cytosol)
   Genes: mmp0253
Subsystem: Pyruvate Metabolism II: Acetyl-CoA, Acetogenesis from Pyruvate

1. L-Alanine:NAD+ oxidoreductase (deaminating), EC 1.4.1.1
   H2O + L-Alanine + NAD ⇌ H+ + NADH + NH3 + Pyruvate  (cytosol)
   Genes: mmp1513
Subsystem: Pyruvate Alanine Serine Interconversions

1. 6-Carboxyhexanoyl-CoA:L-alanine C-carboxyhexanoyltransferase, EC 2.3.1.47
   H+ + L-Alanine + Pimeloyl-CoA → CO2 + CoA + 8-Amino-7-oxononanoate  (cytosol)
   Genes: mmp1574
Subsystem: Sphingolipid Biosynthesis; Biotin Biosynthesis

1. ATP:D-ribose-5-phosphate pyrophosphotransferase, EC 2.7.6.1
   ATP + ribose-5-phosphate ⇌ AMP + PRPP  (cytosol)
   Genes: mmp0410
Subsystem: Pentose Phosphate Pathway; De Novo Purine Biosynthesis

1. Pyruvate Oxidoreductase, EC 1.2.7.1
   H+ + CO2 + Acetyl-CoA + Reducedferredoxin ⇌ CoA + Oxidizedferredoxin + Pyruvate  (cytosol)
   Genes: mmp1504 and mmp1502 and mmp1505 and mmp1507 and mmp1503 and mmp1506
Subsystem: Pyruvate:Ferredoxin Oxidoreductase

1. UDPglucose:NAD+ oxidoreductase, EC 1.1.1.22
   H2O + 2 NAD + UDP-glucose ⇌ 3 H+ + 2 NADH + UDPglucuronate  (cytosol)
   Genes: mmp0706
Subsystem: Sucrose Metabolism; Teichuronic Acid Biosynthesis

1. L-Glutamate:tRNA(Glu) ligase (AMP-forming), EC 6.1.1.17, 6.1.1.24
   H+ + ATP + L-Glutamate + tRNA-Glu → PPi + AMP + L-Glutamyl-tRNA-Glu  (cytosol)
   Genes: mmp1011
Subsystem: tRNA Aminoacylation; Heme and Siroheme Biosynthesis

1. AMP:pyrophosphate phosphoribosyltransferase, EC 2.4.2.7, 2.4.2.8
   Adenine + PRPP → PPi + AMP  (cytosol)
   Genes: mmp0660
Subsystem: cAMP Signaling in Bacteria; Purine Conversions

1. chorismate:L-glutamine aminotransferase, EC 2.6.1.85
   L-Glutamine + Chorismate ⇌ L-Glutamate + ADC  (cytosol)
   Genes: mmp1005
Subsystem: Folate Biosynthesis; Tryptophan Synthesis

1. L-Fuculose-1-phosphate lactaldehyde-lyase, EC 4.1.2.17
   L-Fuculose1-phosphate ⇌ Glycerone-phosphate + L-Lactaldehyde  (cytosol)
   Genes: mmp1187
Subsystem: L-Fucose Utilization

1. Palmitate:CoA ligase (AMP-forming), EC 6.2.1.3
   H+ + CoA + ATP + Palmitate → PPi + AMP + Palmitoyl-CoA  (cytosol)
   Genes: mmp0566
Subsystem: HMG CoA Synthesis

1. IMP:L-aspartate ligase (GDP-forming), EC 6.3.4.4
   L-Aspartate + GTP + IMP → 2 H+ + Phosphate + Adenylosuccinate + GDP  (cytosol)
   Genes: mmp1432
Subsystem: Histidine Biosynthesis; Purine Conversions

1. ATP pyrophosphate-lyase (cyclizing), EC 4.6.1.1
   ATP → PPi + cAMP  (cytosol)
   Genes: mmp1064 or mmp1120
Subsystem: cAMP Signaling in Bacteria

1. S-Adenosyl-L-homocysteine hydrolase, EC 3.3.1.1
   H2O + S-Adenosyl-homocysteine ⇌ Homocysteine + Adenosine  (cytosol)
   Genes: mmp0920
Subsystem: Methionine Biosynthesis/Degradation

1. ATP:L-aspartate 4-phosphotransferase, EC 2.7.2.4
   H+ + ATP + L-Aspartate ⇌ ADP + 4-Phospho-L-aspartate  (cytosol)
   Genes: mmp1017
Subsystem: Lysine Biosynthesis DAP Pathway; Threonine and Homoserine Biosynthesis

1. 2-Acetolactate pyruvate-lyase (carboxylating), EC 2.2.1.6
   ALCTT + TPP ⇌ Pyruvate + 2-Hydroxyethyl-ThPP  (cytosol)
   Genes: mmp0651 and mmp0650
Subsystem: Branched Chain Amino Acid Synthesis; Acetoin, Butanediol Metabolism

1. Undecaprenyl-diphospho-N-acetylmuramoyl-(N-acetylglucosamine)-, EC 6.3.1.2
   ATP + NH3 + Undecaprenyl-diphospho-N-acetylmuramoyl-(N-acetylglucosamine)-L-alanyl-D-glutamyl-L-lysyl-D-alanyl-D-alanine → H+ + Phosphate + ADP + Undecaprenyl-diphospho-N-acetylmuramoyl-(N-acetylglucosamine)-L-alanyl-D-glutaminyl-L-lysyl-D-alanyl-D-alanine  (cytosol)
   Genes: mmp1206
Subsystem: Peptidoglycan Biosynthesis; Amino Acid Biosynthesis

1. 2-Phospho-D-glycerate 2,3-phosphomutase, EC 5.4.2.1, 5.4.2.4
   2-Phospho-D-glycerate ⇌ 3-Phosphoglycerate  (cytosol)
   Genes: mmp0598 or mmp1439 or mmp0112
Subsystem: Glycolysis and Gluconeogenesis; Theronine and Homoserine Biosynthesis

1. cpd00155 phosphorylase, EC 2.4.1.1
   H+ + Phosphate + Glycogen ⇌ Glucose-1-phosphate + glycogen(n-1)  (cytosol)
   Genes: mmp1220
Subsystem: Glycogen Metabolism

1. TRDR, EC 1.6.4.5, 1.8.1.9
   H+ + trdox + NADPH ⇌ trdrd + NADP  (cytosol)
   Genes: mmp0959
Subsystem: Thioredoxin-disulfide Reductase; Pyrimidine Conversions

1. UTP:alpha-D-glucose-1-phosphate uridylyltransferase, EC 2.7.7.9
   UTP + Glucose-1-phosphate ⇌ PPi + UDP-glucose  (cytosol)
   Genes: mmp1091
Subsystem: Sucrose Metabolism

1. L-methionine:oxidized-thioredoxin S-oxidoreductase, EC 1.8.4.13, 1.8.4.14
   trdox + L-Methionine + H2O ⇌ trdrd + L-Methionine S-oxide  (cytosol)
   Genes: mmp0848
Subsystem: Peptide Methionine Sufoxide Reductase

1. L-Aspartate-4-semialdehyde:NADP+ oxidoreductase (phosphorylating), EC 1.2.1.11
   NADPH + 4-Phospho-L-aspartate → NADP + Phosphate + L-Aspartate4-semialdehyde  (cytosol)
   Genes: mmp1391
Subsystem: Lysine Biosynthesis; Threonine and Homoserine Biosynthesis

1. dihydrolipoylprotein:NAD+ oxidoreductase, EC 1.8.1.4
   NAD + Dihydrolipolprotein ⇌ H+ + NADH + Lipoylprotein  (cytosol)
   Genes: mmp1332
Subsystem: Glycine and Serine Utilization

1. Farnesyl diphosphate:Isopentenyl diphosphate farnesyl transferase, EC 2.5.1.-
   Isopentenyldiphosphate + Farnesyldiphosphate → PPi + trans,trans,cis-Geranylgeranyl diphosphate  (cytosol)
   Genes: mmp1345
Subsystem: Isoprenoid Biosynthesis

1. D-Mannose 6-phosphate 1,6-phosphomutase, EC 5.4.2.8
   D-mannose-6-phosphate ⇌ D-Mannose1-phosphate  (cytosol)
   Genes: mmp1372 or mmp1077
Subsystem: Mannose Metabolism

1. Succinate:(acceptor) oxidoreductase, EC 1.3.99.1
   Fumarate + FADH2 → Succinate + FAD  (cytosol)
   Genes: mmp1277 and mmp1067
Subsystem: Succinate Dehydrogenase

1. Precorrin 8X 11,12-methylmutase, EC 5.4.1.2
   H+ + Precorrin 8 ⇌ Hydrogenobyrinate  (cytosol)
   Genes: mmp0330
Subsystem: Coenzyme B12 Synthesis

1. L-O-Phosphoserine phosphohydrolase, EC 3.1.3.3
   H2O + phosphoserine → H+ + Phosphate + L-Serine  (cytosol)
   Genes: mmp0542 or mmp0541
Subsystem: Glycine and Serine Utilization; Serine Biosynthesis

1. Pyrophosphate phosphohydrolase, EC 3.6.1.1
   H2O + PPi → 2 H+ + 2 Phosphate  (cytosol)
   Genes: mmp0219
Subsystem: HPr Catabolite Repression System

1. Agmatine amidinohydrolase, EC 3.5.3.11
   H2O + Agmatine → Putrescine + Urea  (cytosol)
   Genes: mmp1585
Subsystem: Polyamine Metabnolism; Arginine and Ornithine Degradation

1. ATP phosphohydrolase (protein-secreting), EC 3.6.1.3, 3.6.1.5, 3.6.1.8, 3.6.1.15, 3.6.3.1, 3.6.3.2, 3.6.3.3, 3.6.3.4, 3.6.3.5, 3.6.3.6, 3.6.3.7, 3.6.3.8, 3.6.3.9, 3.6.3.10, 3.6.3.11, 3.6.3.12, 3.6.3.14, 3.6.3.15, 3.6.3.16, 3.6.3.17, 3.6.3.18, 3.6.3.19, 3.6.3.20, 3.6.3.21, 3.6.3.22, 3.6.3.23, 3.6.3.24, 3.6.3.25, 3.6.3.26, 3.6.3.27, 3.6.3.28, 3.6.3.29, 3.6.3.30, 3.6.3.31, 3.6.3.32, 3.6.3.33, 3.6.3.34, 3.6.3.35, 3.6.3.36, 3.6.3.37, 3.6.3.38, 3.6.3.39, 3.6.3.40, 3.6.3.41, 3.6.3.42, 3.6.3.43, 3.6.3.44, 3.6.3.46, 3.6.3.47, 3.6.3.48, 3.6.3.49, 3.6.3.50, 3.6.3.51, 3.6.3.52, 3.6.3.53, 3.6.4.1, 3.6.4.2, 3.6.4.3, 3.6.4.4, 3.6.4.5, 3.6.4.6, 3.6.4.7, 3.6.4.8, 3.6.4.9, 3.6.4.10, 3.6.4.11, 3.6.1.-
   H2O + ATP → H+ + Phosphate + ADP  (cytosol)
Subsystem: Non-Growth Associated Maintenance

1. Octaprenyl-hydroxybenzoate decarboxylase, EC 4.1.1.-
   H+ + 3-Octaprenyl-4-hydroxybenzoate → CO2 + 2-Octaprenylphenol  (cytosol)
   Genes: mmp1288 and mmp1552
Subsystem: Hydroxyaromatic Decarboxylase Family

1. hydrogen-sulfide:NADP+ oxidoreductase, EC 1.8.1.2, 1.8.2.2
   4 H+ + Sulfite + 3 NADPH → 3 H2O + 3 NADP + H2S  (cytosol)
   Genes: mmp0078
Subsystem: Sulfate Assimilation

1. dTTP:alpha-D-glucose-1-phosphate thymidylyltransferase, EC 2.7.7.24, 2.7.7.33
   TTP + Glucose-1-phosphate → PPi + dTDPglucose  (cytosol)
   Genes: mmp1076
2. dTDPglucose 4,6-hydro-lyase, EC 4.2.1.46
   dTDPglucose → H2O + dTDP-4-oxo-6-deoxy-D-glucose  (cytosol)
   Genes: mmp1090
Subsystem: dTDP-Rhamnose Synthesis

1. 3-Phosphoserine:2-oxoglutarate aminotransferase, EC 2.6.1.52
   3-Phosphonooxypyruvate + L-Glutamate → 2-Oxoglutarate + phosphoserine  (cytosol)
   Genes: mmp0391
Subsystem: Glycine and Serine Utilization; Serine Biosynthesis; Pyridoxin Biosynthesis

1. glutathione hydralase (periplasmic), EC 2.3.2.2, 3.4.11.4
   H2O + GSH → L-Glutamate + Cys-Gly  (cytosol)
Subsystem: Glutathione: Biosynthesis and gamma-Glutamyl Cycle

1. Chorismate pyruvatemutase, EC 5.4.99.5
   Chorismate → Prephenate  (cytosol)
Subsystem: Chorismate Synthesis; Phenylalanine Synthesis

1. Carbonic acid hydro-lyase, EC 4.2.1.1
   CO2 + H2O → H+ + H2CO3  (cytosol)
   Genes: mmp1299 or mmp0049
Subsystem: CO2 Uptake, Carboxysome

1. D-glycero-D-manno-heptose 1,7-bisphosphate phosphatase, EC 3.1.-.-
   H2O + D-Glycero-D-manno-heptose1-7-bisphosphate → H+ + Phosphate + D-Glycero-D-manno-heptose1-phosphate  (cytosol)
   Genes: mmp0359 and mmp1170 and mmp0590
Subsystem: LOS Core Oligosaccharide Biosynthesis

1. L-Threonine:NAD+ oxidoreductase, EC 1.1.1.103
   L-Threonine + NAD → H+ + NADH + L-2-Amino-acetoacetate  (cytosol)
2. L-Threonine acetaldehyde-lyase, EC 4.1.2.5
   L-Threonine → Glycine + Acetaldehyde  (cytosol)
Subsystem: Threonine Degradation; Glycine Biosynthesis

1. Adenosine 3',5'-bisphosphate 3'(2')-phosphohydrolase, EC 3.1.3.7
   H2O + Adenosine 3-5-bisphosphate → H+ + Phosphate + AMP  (cytosol)
Subsystem: Inorganic Sulfur Assimilation

1. Succinyl-CoA:glycine C-succinyl-transferase(decarboxylating), EC 2.3.1.29, 2.3.1.37
   CoA + L-2-Amino-acetoacetate → Acetyl-CoA + Glycine  (cytosol)
   Genes: mmp1574
Subsystem: Glycine and Serine Utilization; Threonine Degradation; Glycine Biosynthesis

1. (R)-3-Hydroxytetradecanoly-[acyl-carrier-protein]:UDP-N-acetyl-, EC 2.3.1.129
   UDP-N-acetylglucosamine + HMA → ACP + UDP-3-O-(beta-hydroxymyristoyl)-N-acetylglucosamine  (cytosol)
   Genes: mmp0350
2. D-Arabinose-5-phosphate ketol-isomerase, EC 5.3.1.13
   D-Ribulose5-phosphate → D-Arabinose5-phosphate  (cytosol)
   Genes: mmp1016
Subsystem: KDO2-Lipid A Biosynthesis

1. L-Ornithine carboxy-lyase, EC 4.1.1.17
   H+ + Ornithine → CO2 + Putrescine  (cytosol)
Subsystem: Polyamine Metabolism; Arginine and Ornithine Degradation

1. glutathione:NADP+ oxidoreductase, EC 1.6.4.2, 1.8.1.7
   H+ + NADPH + Oxidized glutathione → NADP + 2 GSH  (cytosol)
   Genes: mmp1332
Subsystem: Glutathione: Redox Cycle

1. glucosyltransferase I (LPS core synthesis), EC 2.4.1.-
   UDP-glucose + inner core oligosaccharide lipid A → UDP + glucosyl-inner core oligosaccharide lipid A  (cytosol)
   Genes: mmp1293
Subsystem: LOS core oligosaccharide biosynthesis

1. Phospholipase A1 (phosphatidate, n-C18:0) (periplasm), EC 3.1.1.32
   H+ + ocdca + 2-octadecanoyl-sn-glycerol 3-phosphate → H2O + 1,2-dioctadecanoyl-sn-glycerol 3-phosphate  (cytosol)
   Genes: mmp0276
Subsystem: Triacylglycerol Metabolism

1. Adenosylcobalamin 5'-phosphate synthase, EC 2.7.8.26
   Adenosylcobinamide-GDP + alpha-Ribazole → GMP + Calomide  (cytosol)
   Genes: mmp0938
Subsystem: Coenzyme B12 Biosynthesis; Heme and Siroheme Biosynthesis

1. L-Ornithine ammonia-lyase(cyclizing), EC 4.3.1.12
   Ornithine → H+ + NH3 + L-Proline  (cytosol)
Subsystem: Threonine Degradation; Arginine and Ornithine Degradation

1. L-Glutamate:L-cysteine gamma-ligase (ADP-forming), EC 6.3.2.2
   ATP + L-Glutamate + L-Cysteine → H+ + Phosphate + ADP + gamma-Glutamylcysteine  (cytosol)
   Genes: mmp0437
2. gamma-L-Glutamyl-L-cysteine:glycine ligase (ADP-forming), EC 6.3.2.3
   ATP + Glycine + gamma-Glutamylcysteine → H+ + Phosphate + ADP + GSH  (cytosol)
   Genes: mmp1600
Subsystem: Glutathione Biosynthesis

1. Pyruvate:carbon-dioxide ligase (ADP-forming), EC 6.4.1.1
   ATP + H2CO3 + Pyruvate → H+ + Phosphate + Oxaloacetate + ADP  (cytosol)
   Genes: mmp0340 and mmp0341
Subsystem: Pyruvate Metabolism I: Anaplerotic Reactions, PEP

1. Acetyl-CoA:formate C-acetyltransferase, EC 2.3.1.54
   CoA + Pyruvate → Acetyl-CoA + Formate  (cytosol)
   Genes: mmp0580
Subsystem: Formate Hydrogenase

1. ADP:D-glucose 6-phosphotransferase, EC 2.7.1.147
   ADP + D-Glucose ⇌ D-glucose-6-phosphate + AMP  (cytosol)
   Genes: mmp1296
2. ADP:D-fructose-6-phosphate 1-phosphotransferase, EC 2.7.1.146
   ADP + D-fructose-6-phosphate ⇌ D-fructose-1,6-bisphosphate + AMP  (cytosol)
   Genes: mmp1296
Subsystem: Glycolysis

1. Arginine carboxy-lyase, EC 4.1.1.19
   H+ + L-Arginine → CO2 + Agmatine  (cytosol)
   Genes: mmp1582
Subsystem: Arginine and Ornithine Degradation

1. Dsr-LP
   3 H2O + NAD + H2S → 2 H+ + Sulfite + NADH + 2 H2  (cytosol)
   Genes: mmp0083
Subsystem: Sulfur Assimilation

1. glycolaldehyde:NAD+ oxidoreductase, EC 1.2.1.21
   H2O + NAD + Glycolaldehyde ⇌ 2 H+ + NADH + Glycolate  (cytosol)
2. Glycolate:NAD+ oxidoreductase, EC 1.1.1.26, 1.1.1.29
   NAD + Glycolate ⇌ H+ + NADH + Glyoxalate  (cytosol)
Subsystem: Glycolate, Glyoxylate Interconversions

1. L-Alanine:glyoxylate aminotransferase, EC 2.6.1.44
   L-Alanine + Glyoxalate ⇌ Glycine + Pyruvate  (cytosol)
Subsystem: Serine-Glyoxylate Cycle

1. GMP:pyrophosphate phosphoribosyltransferase, EC 2.4.2.7, 2.4.2.8, 2.4.2.22
   PRPP + Guanine → PPi + GMP  (cytosol)
   Genes: mmp0145
2. IMP:pyrophosphate phosphoribosyltransferase, EC 2.4.2.8
   PRPP + HYXN → PPi + IMP  (cytosol)
   Genes: mmp0145
Subsystem: Purine conversions